Gut microbiome atlas model msp_0145: Phenylalanine, tyrosine and tryptophan biosynthesis
Organism: Parasutterella excrementihominis (metagenomic species pangenome msp_0145)
15 reactions.
The model file names no subsystems; reactions are grouped by the subsystem or pathway that their identifiers have in BiGG, VMH, KEGG or MetaCyc, so a group may be only a fragment of its pathway.

- L-Serine + indol => H2O + L-Tryptophan in the cytosol. L-Serine hydro-lyase (adding indoleglycerol-phosphate) (EC 4.2.1.20), no gene assigned.
- H+ + Pretyrosine => H2O + CO2 + L-Phenylalanine in the cytosol. L-Arogenate hydro-lyase (decarboxylating) (EC 4.2.1.51, 4.2.1.91), no gene assigned.
- Oxaloacetate + Pretyrosine <=> L-Aspartate + Prephenate in the cytosol. L-Aspartate:2-oxoglutarate aminotransferase (EC 2.6.1.57, 2.6.1.78), no gene assigned.
- H+ + Prephenate => H2O + CO2 + Phenylpyruvate in the cytosol. Prephenate hydro-lyase (decarboxylating) (EC 4.2.1.51, 4.2.1.91), no gene assigned.
- NAD + Prephenate => NADH + CO2 + p-hydroxyphenylpyruvate in the cytosol. Prephenate:NAD+ oxidoreductase(decarboxylating) (EC 1.3.1.12, 1.3.1.43, 1.3.1.52), no gene assigned.
- H2O + Phosphoenolpyruvate + D-Erythrose4-phosphate => Phosphate + H+ + DAHP in the cytosol. Phosphoenolpyruvate:D-erythrose-4-phosphate (EC 2.5.1.54, 4.1.2.15), no gene assigned.
- DAHP => Phosphate + H+ + 5-Dehydroquinate in the cytosol. 2-Dehydro-3-deoxy-D-arabino-heptonate 7-phosphate phosphate-lyase (EC 4.2.3.4, 4.6.1.3), no gene assigned.
- 5-Dehydroquinate => H2O + 3-Dehydroshikimate in the cytosol. 3-Dehydroquinate hydro-lyase (EC 4.2.1.10), no gene assigned.
- Glyceraldehyde3-phosphate + indol => Indoleglycerol phosphate in the cytosol. (1S,2R)-1-C-(indol-3-yl)glycerol 3-phosphate (EC 4.1.2.8, 4.2.1.20), no gene assigned.
- ATP + Shikimate => ADP + 3-phosphoshikimate in the cytosol. ATP:shikimate 3-phosphotransferase (EC 2.7.1.71), no gene assigned.
- Phosphoenolpyruvate + 3-phosphoshikimate <=> Phosphate + H+ + 5-O--1-Carboxyvinyl-3-phosphoshikimate in the cytosol. Phosphoenolpyruvate:3-phosphoshikimate (EC 2.5.1.19), no gene assigned.
- 5-O--1-Carboxyvinyl-3-phosphoshikimate => Phosphate + H+ + Chorismate in the cytosol. 5-O-(1-Carboxyvinyl)-3-phosphoshikimate phosphate-lyase (EC 4.2.3.5), no gene assigned.
- Chorismate => Prephenate in the cytosol. Chorismate pyruvatemutase (EC 5.4.99.5), no gene assigned.
- N-5-phosphoribosyl-anthranilate <=> 1-(2-carboxyphenylamino)-1-deoxyribulose 5-phosphate in the cytosol. N-(5-Phospho-beta-D-ribosyl)anthranilate ketol-isomerase (EC 5.3.1.24), no gene assigned.
- H+ + 1-(2-carboxyphenylamino)-1-deoxyribulose 5-phosphate => H2O + CO2 + Indoleglycerol phosphate in the cytosol. 1-(2-Carboxyphenylamino)-1-deoxy-D-ribulose-5-phosphate (EC 4.1.1.48), no gene assigned.